Exchange and demand reactions in an organism or community that the file does not name
Subsystem of Escherichia_41 (cgj-tang/MAMBO_MCMC_run), a genome-scale metabolic model of an organism or community that the file does not name. It holds 168 reactions.

Boundary reactions, extracellular_0, both ways: H+; L-Aspartate; D-Glucarate; met-L-ala-L; L-Valine; Ala-Leu; Thyminose; Mg; Gly-Cys; L-methionine R-oxide; Choline; Na+; L-Glutamate; L-Lysine; Cadaverine; L-Rhamnose; Vitamin B12; Inosine; methanesulfonate; CELB; Phosphate; BET; Gly-Tyr; Sulfate; Fumarate; Spermidine; Dulcose; Sulfoacetate; Guanosine; L-Proline; L-Arabinose; D-Serine; Glycerol-3-phosphate; L-Histidine; K+; Cys-Gly; D-glucose-6-phosphate; ala-L-glu-L; L-Methionine; XAN; D-Glucose; gly-asp-L; D-Fructose; L-Fucose 1-phosphate; hexanesulfonate; L-Malate; gamma-butyrobetaine; Carnitine; Deoxyinosine; Salicin; Thymidine; H2S2O3; L-Phenylalanine; Glycine; Cytidine; Deoxyadenosine; D-Galactonate; Ala-His; Nicotinamide ribonucleotide; Gly-Leu; D-Ribose; Xanthosine; Putrescine; Ornithine; Aminoethanol; ala-L-asp-L; H2O; GLCN; Maltohexaose; D-Mannitol; Glycerol; (CH3)3N; (CH3)3NO; L-Asparagine; Xylose; Taurine; Sorbitol; Ala-Gln; L-Isoleucine; L-Alanine; NH3; ocdca; L-Glutamine; L-Leucine; HYXN; Galactose; L-Serine; Succinate; Glycolate; PAN; Fe2+; Phenylpropanoate; Deoxyguanosine; Isethionate; 2-Oxoglutarate; Cl-; gly-glu-L; Mn2+; Formate; GLUM; Glucuronate; Citrate; Zn2+; Uridine; Melibiose; PPi; ethanesulfonate; Gly-Gln; gly-asn-L; L-Threonine; Cd2+; Amylotriose; Ca2+; Cytosine; D-mannose-6-phosphate; 2-keto-3-deoxygluconate; fe3; L-Methionine S-oxide; L-Cysteate; Hg2+; L-Arginine; Ferrichrome; butanesulfonate; D-Mucic acid; D-Galacturonate; L-Lactate; Palmitate; L-alanylglycine; MOPS; N-Acetyl-D-glucosamine; Deoxyuridine; Cbl; L-Tryptophan; Cyanate; Nitrate; Gly-Met; Uracil; LACT; Cu2+; Pb; Adenosine; Co2+; TRHL; D-Mannose; Sucrose; D-Alanine; Maltose; Gly-Phe; Thiamin; Urea.

Boundary reactions, extracellular_0, both ways: Vitamin B12r; ala-L-Thr-L; Myristic acid; GABA; D-Methionine; gly-pro-L; Allantoin; Ursin; Nitrite; L-Tyrosine; Deoxycytidine; CO2; O2; Menaquinone 7; Riboflavin.

Boundary reactions, cytosol_0, both ways: 4-5-dihydroxy-2-3-pentanedione; glycogen(n-1); Biomass.